One subsystem of Path2Models BMID000000141036, a genome-scale metabolic model of Nocardia cyriacigeorgica (strain GUH-2): 13 reactions and 18 genes.
The model assigns no subsystems; reactions are grouped by the KEGG pathway of their KEGG reaction, so a group may be only a fragment of its pathway. Arrows are two-way because the pipeline did not curate directions.

reaction | equation | compartment | EC | gene rule | PMID
Biotinyl-5'-AMP:apo-[carboxylase] ligase (AMP-forming) | H(+) + AMP + Holo-[carboxylase] ⇌ biotinyl-5'-AMP + Apo-[carboxylase] | intracellular | 6.3.4.10, 6.3.4.11, 6.3.4.15, 6.3.4.9 | NOCYR_1060 | -
biotin:CoA ligase (AMP-forming) | H(+) + ATP + biotin ⇌ diphosphate(3-) + biotinyl-5'-AMP | intracellular | 6.2.1.11, 6.3.4.10, 6.3.4.11, 6.3.4.15, 6.3.4.9 | NOCYR_1060 | -
dethiobiotin:sulfur sulfurtransferase | 2 H(+) + dethiobiotin(1-) + 2 S-adenosyl-L-methionine + 2 e(-) + a sulfur acceptor ⇌ biotin + 2 5'-deoxyadenosine + 2 L-methionine zwitterion | intracellular | 2.8.1.6 | NOCYR_1961 | -
7,8-Diaminononanoate:carbon-dioxide cyclo-ligase | 3 H(+) + dethiobiotin(1-) + ADP + phosphate ⇌ 7,8-diaminononanoate cation + CO(2) + ATP | intracellular | 6.3.3.3 | NOCYR_1948 | -
6-Carboxyhexanoyl-CoA:L-alanine C-carboxyhexanoyltransferase (decarboxylating) | H(+) + L-alanine zwitterion + pimeloyl-CoA(5-) ⇌ 8-amino-7-oxononanoic acid zwitterion + CoA + CO(2) | intracellular | 2.3.1.47 | NOCYR_1947 | -
S-Adenosyl-L-methionine:8-amino-7-oxononanoate aminotransferase | 8-amino-7-oxononanoic acid zwitterion + S-adenosyl-L-methionine ⇌ 7,8-diaminononanoate cation + S-adenosyl-4-methylthio-2-oxobutanoate | intracellular | 2.6.1.62 | NOCYR_1944 | -
RXN-11484.c | 8-amino-7-oxononanoic acid zwitterion + CO(2) + holo-[acyl-carrier protein] ⇌ Pimelyl-[acyl-carrier protein] + L-alanine zwitterion | intracellular | 2.3.1.47 | NOCYR_1947 | -
glutaryl-[acp]-methyl-ester:malonyl-[acyl-carrier protein] C-acyltransferase (decarboxylating) | CO(2) + holo-[acyl-carrier protein] + 3-Ketopimeloyl-[acp] methyl ester ⇌ carboxyacetyl-[acyl-carrier protein] + Glutaryl-[acp] methyl ester | intracellular | 2.3.1.179, 2.3.1.41 | NOCYR_4120 or NOCYR_4123 | -
malonyl-[acyl-carrier protein]-methyl-ester:malonyl-[acyl-carrier protein] C-acyltransferase | CO(2) + holo-[acyl-carrier protein] + 3-Ketoglutaryl-[acp] methyl ester ⇌ carboxyacetyl-[acyl-carrier protein] + Malonyl-[acp] methyl ester | intracellular | 2.3.1.179, 2.3.1.41 | NOCYR_4120 or NOCYR_4123 | -
3-hydroxyglutaryl-[acp]-methyl-ester:NADP+ oxidoreductase | H(+) + NADPH + 3-Ketoglutaryl-[acp] methyl ester ⇌ NADP(+) + 3-Hydroxyglutaryl-[acp] methyl ester | intracellular | 1.1.1.100 | NOCYR_0515 or NOCYR_0546 or NOCYR_1710 or NOCYR_1975 or NOCYR_2042 or NOCYR_2311 or NOCYR_3003 or NOCYR_4118 or NOCYR_5324 | -
3-hydroxyglutaryl-[acp]-methyl-ester hydro-lyase | H2O + Enoylglutaryl-[acp] methyl ester ⇌ 3-Hydroxyglutaryl-[acp] methyl ester | intracellular | 4.2.1.59 | NOCYR_4119 or NOCYR_4121 | -
3-hydroxypimeloyl-[acp]-methyl-ester:NADP+ oxidoreductase | H(+) + NADPH + 3-Ketopimeloyl-[acp] methyl ester ⇌ NADP(+) + 3-Hydroxypimeloyl-[acp] methyl ester | intracellular | 1.1.1.100 | NOCYR_0515 or NOCYR_0546 or NOCYR_1710 or NOCYR_1975 or NOCYR_2042 or NOCYR_2311 or NOCYR_3003 or NOCYR_4118 or NOCYR_5324 | -
3-hydroxypimeloyl-[acp]-methyl-ester hydro-lyase | H2O + Enoylpimeloyl-[acp] methyl ester ⇌ 3-Hydroxypimeloyl-[acp] methyl ester | intracellular | 4.2.1.59 | NOCYR_4119 or NOCYR_4121 | -

Genes: NOCYR_1060, NOCYR_1961, NOCYR_1948, NOCYR_1944, NOCYR_1947, NOCYR_0515, NOCYR_0546, NOCYR_1710, NOCYR_1975, NOCYR_2042, NOCYR_2311, NOCYR_3003, NOCYR_4118, NOCYR_5324, NOCYR_4119, NOCYR_4121, NOCYR_4120, NOCYR_4123

Subsystem: Biotin metabolism